One subsystem of manualGapfilling (sysbiolux/ISB705MetabolicNetworkModeling), a genome-scale metabolic model of Arabidopsis thaliana: 15 reactions and 9 genes.

1. L-Arginine amidinohydrolase
   H2O_c + L-Arginine -> L-Ornithine_c + Urea  (unknownCompartment3)
   Genes: ARGAH1

2. L-Ornithine:2-oxo-acid aminotransferase
   2-Oxoglutarate_c + L-Ornithine_c -> L-Glutamate 5-semialdehyde + L-Glutamate_c  (unknownCompartment3)

3. ATP:L-glutamate 5-phosphotransferase
   ATP_c + L-Glutamate_c -> ADP_c + L-Glutamyl 5-phosphate  (unknownCompartment3)
   Genes: P5CS2

4. L-Glutamate-5-semialdehyde:NADP+ 5-oxidoreductase (phosphorylationg)
   H+_c + L-Glutamyl 5-phosphate + NADPH -> L-Glutamate 5-semialdehyde + NADP+ + Orthophosphate_c  (unknownCompartment3)
   Genes: P5CS2

5. Carbamoyl-phosphate:L-ornithine carbamoyltransferase
   L-Citrulline_c + Orthophosphate_c <-> Carbamoyl phosphate + L-Ornithine_c  (unknownCompartment3)
   Genes: OTC

6. N2-Acetyl-L-ornithine:L-glutamate N-acetyltransferase
   L-Glutamate_c + N-Acetylornithine <-> L-Ornithine_c + N-Acetyl-L-glutamate  (unknownCompartment3)
   Genes: AT2G37500

7. ATP:N-acetyl-L-glutamate 5-phosphotransferase
   ATP_c + N-Acetyl-L-glutamate -> ADP_c + N-Acetyl-L-glutamate 5-phosphate  (unknownCompartment3)
   Genes: NAGK

8. N-Acetyl-L-glutamate-5-semialdehyde:NADP+ 5-oxidoreductase
   H+_c + N-Acetyl-L-glutamate 5-phosphate + NADPH -> N-Acetyl-L-glutamate 5-semialdehyde + NADP+ + Orthophosphate_c  (unknownCompartment3)

9. N2-Acetyl-L-ornithine:2-oxoglutarate aminotransferase
   L-Glutamate_c + N-Acetyl-L-glutamate 5-semialdehyde -> 2-Oxoglutarate_c + N-Acetylornithine  (unknownCompartment3)

10. N2-Acetyl-L-ornithine amidohydrolase
   H2O_c + N-Acetylornithine -> Acetate_c + L-Ornithine_c  (unknownCompartment3)
   Genes: AT1G44180 or AT1G44820 or AT4G17830

11. Acetyl-CoA:L-glutamate N-acetyltransferase
   Acetyl-CoA + L-Glutamate_c -> CoA_c + N-Acetyl-L-glutamate  (unknownCompartment3)
   Genes: AT2G37500

12. Urea amidohydrolase
   H2O_c + Urea -> CO2_c + 2 NH3_c  (unknownCompartment3)

13. L-Proline:NAD+ 5-oxidoreductase
   (S)-1-Pyrroline-5-carboxylate + H+_c + NADH <-> L-Proline + NAD+  (unknownCompartment3)
   Genes: P5CR

14. Carbamoyl-phosphate:L-ornithine carbamoyltransferase
   Carbamoyl phosphate + L-Ornithine_m -> L-Citrulline_m + Orthophosphate_m  (unknownCompartment5)
   Genes: OTC

15. Carbamoyl-phosphate:L-ornithine carbamoyltransferase
   Carbamoyl phosphate + L-Ornithine_p <-> L-Citrulline_p + Orthophosphate_p  (unknownCompartment6)
   Genes: OTC

Subsystem: Urea cycle and metabolism of amino groups